Lysine biosynthesis in Yarrowia lipolytica
Subsystem of v4.1.2 (Halion1/dFBA-Y.lipo), a genome-scale metabolic model of Yarrowia lipolytica. It holds 16 reactions and 13 genes.

- ATP + L-aspartate => 4-phospho-L-aspartate + ADP in the cytoplasm. aspartate kinase (EC 2.7.2.4), encoded by YALI0D11704g. PMID 9315655. Reaction included due to orthology and bidirectional BLAST with S. cerevisiae gene, added by getModelFromHomology
- 4-phospho-L-aspartate + H+ + NADPH => L-aspartate 4-semialdehyde + NADP(+) + phosphate in the cytoplasm. aspartate-semialdehyde dehydrogenase (EC 1.2.1.11), encoded by YALI0D13596g. PMID 2570346. Reaction included due to orthology and bidirectional BLAST with S. cerevisiae gene, added by getModelFromHomology
- H+ + L-aspartate 4-semialdehyde + NADH => L-homoserine + NAD in the cytoplasm. homoserine dehydrogenase (NADH) (EC 1.1.1.3), encoded by YALI0D01089g. PMID 8500624, 11341914. Reaction included due to orthology and bidirectional BLAST with S. cerevisiae gene, added by getModelFromHomology
- H+ + L-aspartate 4-semialdehyde + NADPH => L-homoserine + NADP(+) in the cytoplasm. homoserine dehydrogenase (NADP) (EC 1.1.1.3), encoded by YALI0D01089g. PMID 8500624. Reaction included due to orthology and bidirectional BLAST with S. cerevisiae gene, added by getModelFromHomology
- 2-oxoglutarate + acetyl-CoA + H2O => CoA + H+ + homocitrate in the nucleus. homocitrate synthase (EC 2.3.3.14), encoded by YALI0F31075g. Reaction included due to orthology and bidirectional BLAST with S. cerevisiae gene, added by getModelFromHomology
- 2-oxoglutarate + acetyl-CoA + H2O => CoA + H+ + homocitrate in the mitochondrion. homocitrate synthase (EC 2.3.3.14), encoded by YALI0F31075g. Reaction included due to orthology and bidirectional BLAST with S. cerevisiae gene, added by getModelFromHomology
- homocitrate <=> but-1-ene-1,2,4-tricarboxylic acid + H2O in the mitochondrion. 2-methylcitrate dehydratase (EC 4.2.1.36), encoded by YALI0E02728g. PMID 5908136. Reaction included due to orthology and bidirectional BLAST with S. cerevisiae gene, added by getModelFromHomology
- but-1-ene-1,2,4-tricarboxylic acid + H2O <=> homoisocitrate in the mitochondrion. homoacontinate hydratase (EC 4.2.1.36), encoded by YALI0E02728g. PMID 2507177. Reaction included due to orthology and bidirectional BLAST with S. cerevisiae gene, added by getModelFromHomology
- homoisocitrate + NAD => 2-oxoadipic acid + CO2 + H+ + NADH in the mitochondrion. homoisocitrate dehydrogenase (EC 1.1.1.87), encoded by YALI0D10593g. PMID 10714900. Reaction included due to orthology and bidirectional BLAST with S. cerevisiae gene, added by getModelFromHomology
- 2-oxoadipic acid + L-glutamate <=> 2-oxoglutarate + L-2-aminoadipate in the cytoplasm. 2-aminoadipate transaminase (EC 2.6.1.39, 2.6.1.57, 2.6.1.7), encoded by YALI0E08360g or YALI0E20977g or YALI0E28787g. PMID 10714900, 19342587. Reaction included due to orthology and bidirectional BLAST with S. cerevisiae gene, added by getModelFromHomology
- 2-oxoglutarate + L-phenylalanine <=> keto-phenylpyruvate + L-glutamate in the cytoplasm. phenylalanine transaminase (EC 2.6.1.39, 2.6.1.57), encoded by YALI0E20977g. PMID 9491082, 9491083. Reaction included due to orthology and bidirectional BLAST with S. cerevisiae gene, added by getModelFromHomology
- H+ + L-allysine + L-glutamate + NADPH => H2O + L-saccharopine + NADP(+) in the cytoplasm. saccharopine dehydrogenase (NADP, L-glutamate forming) (EC 1.5.1.10), encoded by YALI0D22891g. PMID 3123231. Reaction included due to orthology and bidirectional BLAST with S. cerevisiae gene, added by getModelFromHomology
- H2O + L-saccharopine + NAD => 2-oxoglutarate + H+ + L-lysine + NADH in the cytoplasm. saccharopine dehydrogenase (NAD, L-lysine forming) (EC 1.5.1.7), encoded by YALI0B15444g. PMID 3928261. Reaction included due to orthology and bidirectional BLAST with S. cerevisiae gene, added by getModelFromHomology
- 2-oxoglutarate + L-tryptophan => indole-3-pyruvate + L-glutamate in the cytoplasm. tryptophan transaminase (EC 2.6.1.39, 2.6.1.57), encoded by YALI0E20977g. PMID 9491082, 9491083. Reaction included due to orthology and bidirectional BLAST with S. cerevisiae gene, added by getModelFromHomology
- 3-(4-hydroxyphenyl)pyruvate + L-glutamate <=> 2-oxoglutarate + L-tyrosine in the cytoplasm. tyrosine transaminase (EC 2.6.1.39, 2.6.1.57), encoded by YALI0E20977g. PMID 9491082, 9491083. Reaction included due to orthology and bidirectional BLAST with S. cerevisiae gene, added by getModelFromHomology
- ATP + H+ + L-2-aminoadipate + NADPH => AMP + diphosphate + L-allysine + NADP(+) in the cytoplasm. L-aminoadipate-semialdehyde dehydrogenase (NADPH) (EC 1.2.1.31, 1.2.1.95, 2.7.8.7), encoded by YALI0E06457g and YALI0E09306g. PMID 3928261. Reaction included due to orthology with S. cerevisiae gene, added by getModelFromHomology

Genes: YALI0E08360g, YALI0E20977g, YALI0E28787g, YALI0E02728g, YALI0D11704g, YALI0D13596g, YALI0F31075g, YALI0D10593g, YALI0D01089g, YALI0E06457g, YALI0E09306g, YALI0B15444g, YALI0D22891g